Path2Models BMID000000141937: Lysine degradation
Organism: Campylobacter curvus (strain 525.92)
5 reactions and 6 genes.
The model assigns no subsystems; reactions are grouped by the KEGG pathway of their KEGG reaction, so a group may be only a fragment of its pathway. Arrows are two-way because the pipeline did not curate directions.

1. N6-(L-1,3-Dicarboxypropyl)-L-lysine:NAD+ oxidoreductase (L-lysine-forming) (MNXR4761_i), EC 1.5.1.7
   H2O + L-saccharopine + NAD(+) <-> H(+) + NADH(2-) + 2-oxoglutarate + L-lysinium(1+)  (intracellular)
   Genes: CCV52592_0415 or MetaCyc_GJ9P_1777_MONOMER
   KEGG R00715

2. N6-(L-1,3-Dicarboxypropyl)-L-lysine:NADP+ oxidoreductase (L-lysine-forming) (MNXR4762_i), EC 1.5.1.7, 1.5.1.8
   H2O + L-saccharopine + NADP(+) <-> H(+) + 2-oxoglutarate + NADPH + L-lysinium(1+)  (intracellular)
   Genes: CCV52592_0415
   KEGG R00716

3. N6-(L-1,3-Dicarboxypropyl)-L-lysine:NAD+ oxidoreductase (MNXR32776_i), EC 1.5.1.9
   H2O + L-saccharopine + NAD(+) <-> H(+) + NADH(2-) + allysine zwitterion + L-glutamate  (intracellular)
   Genes: MetaCyc_GJ9P_398_MONOMER
   KEGG R02313

4. D-Lysine:2-oxocarboxylate aminotransferase (MNXR15177_i), EC 2.6.1.21
   a 2-oxocarboxylate + D-lysinium(1+) <-> a D-amino acid + 6-amino-2-oxohexanoic acid zwitterion  (intracellular)
   Genes: CCV52592_1852
   KEGG R02851

5. R04313 (MNXR59624_i), EC 3.4.-.-
   2 H2O + Protein N6,N6,N6-trimethyl-L-lysine <-> N(6),N(6),N(6)-trimethyl-L-lysine + 2 protein polypeptide chain  (intracellular)
   Genes: CCV52592_1139 or CCV52592_1618
   KEGG R04313